Pathway: Biofilm formation - Escherichia coli - Escherichia coli LF82
KEGG pathway elf02026
Organism: Escherichia coli LF82 (Prokaryotes > Bacteria > Enterobacteria > Escherichia)
The steps and any description are KEGG's general ones. This genome's genes are matched to them by orthology.
Class: Cellular Processes > Cellular community - prokaryotes

Bacteria inhabiting a biofilm are protected from physical stress, antimicrobials, and the host immune system, and thereby cause severe medical, environmental, and technical problems. Biofilm formation in Escherichia coli is regulated by two inversely controlled transcriptional feedforward cascades, the FlhDC/FliA cascade and the sigmaS/MlrA/CsgD cascade, which are active in post-exponentially growing and in stationary phase cells, respectively. Their final outputs, flagella production or the synthesis of the biofilm matrix components curli and cellulose, are mutually exclusive due to complementary sigma factor requirements, the abundant DNA-binding regulator FliZ, and opposite regulation by c-di-GMP. The RNA-binding protein CsrA, a central component of the global regulatory system, inhibits synthesis of the poly-N-acetyl-glucosamine (PGA) exopolysaccharide and glycogen and stimulates the expression of the flagellar master regulator FlhDC. CsrA activity is counteracted by two sRNAs, CsrB and CsrC. The lower figure shows that FlhDC, sigmaS, and CsgD, the transcription factors that control large regulons involved in flagellar and biofilm formation, serve as regulatory hubs for multiple environmental signal integration with a series of sRNAs providing distinct inputs.

[Interactions and regulation (reference wiring, genes placed by orthology)]
* crr activates cyaA.
* cyaA is linked to crp via 3',5'-Cyclic AMP.
* crp induces expression of flhD and flhC.
* crp indirectly inhibits luxS.
* luxS is linked to R-THMF (relation type not given).
* dksA indirectly inhibits the complex of flhD + flhC.
* The complex of flhD + flhC induces expression of flgM, fliA and fliZ.
* fliA induces expression of yhjH.
* yhjH is linked to ycgR and gmr via 3',5'-Cyclic diGMP.
* gmr inhibits ydaM and mlrA.
* ydaM activates mlrA.
* mlrA induces expression of csgD.
* csgD induces expression of csgB, csgA, csgC, yoad and adrA.
* adrA is linked to bcsA via 3',5'-Cyclic diGMP.
* yoad is linked to bcsA via 3',5'-Cyclic diGMP.
* flgM inhibits fliA.
* fliZ inhibits rpoS.
* rpoS induces expression of yegE/yedQ, gmr, ydaM, mlrA, csgD, yoad and adrA.
* rpoS indirectly inhibits the complex of flhD + flhC.
* yegE/yedQ is linked to ycgR and gmr via 3',5'-Cyclic diGMP.
* Guanosine 3'-diphosphate 5'-triphosphate/Guanosine 3',5'-bis(diphosphate) indirectly inhibits the complex of flhD + flhC.
* Guanosine 3'-diphosphate 5'-triphosphate/Guanosine 3',5'-bis(diphosphate) activates rpoS.
* barA activates uvrY by phosphorylation.
* uvrY induces expression of csrB and csrC.
* csrB inhibits csrA.
* csrA represses expression of glgC, glgA, malP/glgP, pgaA, pgaB, pgac and pgad.
* csrA induces expression of flhD and flhC.
* csrC inhibits csrA.
* sdiA induces expression of uvrY.
* arcB activates arcA by phosphorylation.
* arcA represses expression of ryhA.
* ryhA represses expression of flhD and flhC.
* ryhA induces expression of rpoS.
* ydaM indirectly activates csgD.
* oxyR induces expression of oxyS.
* oxyS represses expression of flhD and flhC.
* rcsC activates rcsD by phosphorylation.
* rcsD activates rcsB by phosphorylation.
* Glycine is linked to gcvA (relation type not given).
* gcvA inhibits gcvR.
* gcvR induces expression of gcvB.
* gcvB indirectly inhibits csgD.
* envZ activates ompR by phosphorylation.
* ompR induces expression of omrA/omrB.
* omrA/omrB represses expression of csgD.
* 3',5'-Cyclic AMP is linked to crp (relation type not given).
* The complex of rcsB + rcsA induces expression of rprA.
* rprA induces expression of rpoS.
* rprA represses expression of ydaM and csgD.
* dsrA induces expression of rpoS.
* rydC represses expression of csgD.

[Genes]
* crr (LF82_0357): glucose-specific phosphotransferase enzyme IIA component [K02777; EC 2.7.1.-]
* cyaA (LF82_0395): adenylate cyclase [K05851; EC 4.6.1.1]
* crp (LF82_0356): Catabolite gene activator [K10914]
* flhD (LF82_0695): Transcriptional activator flhD [K02403]
* flhC (LF82_0694): flagellar transcriptional activator flhC [K02402]
* flgM (LF82_0690): Negative regulator of flagellin synthesis [K02398]
* fliA (LF82_0697): RNA polymerase sigma factor for flagellar operon [K02405]
* fliZ (LF82_0716): Protein fliZ [K02425]
* dksA (LF82_0495): DnaK suppressor protein [K06204]
* rpoS (LF82_1965): RNA polymerase sigma factor rpoS [K03087]
* yegE (LF82_2974): Uncharacterized protein yegE [K21084; EC 2.7.7.65]
* yedQ (LF82_2957): Cellulose synthesis regulatory protein [K21085; EC 2.7.7.65]
* yhjH (LF82_3324): Uncharacterized protein yhjH [K21086; EC 3.1.4.52]
* ycgR (LF82_2736): Uncharacterized protein ycgR [K21087]
* ydaM (LF82_2784): Uncharacterized protein ydaM [K21088; EC 2.7.7.65]
* gmr (LF82_0904): Uncharacterized protein yciR [K14051; EC 3.1.4.52]
* mlrA (LF82_1354): HTH-type transcriptional regulator mlrA [K21089]
* csgD (LF82_0363): csgAB operon transcriptional regulatory [K04333]
* csgB (LF82_0361): Minor curlin subunit [K04335]
* csgA (LF82_0360): Major curlin subunit [K04334]
* csgC (LF82_0362): curli production protein csgC [K04336]
* adrA (LF82_0041): Uncharacterized protein yaiC [K18968; EC 2.7.7.65]
* yoad (LF82_3594): Uncharacterized protein yoad [K21090; EC 3.1.4.52]
* bcsA (LF82_0211): Cellulose synthase catalytic subunit [UDP-forming] [K00694; EC 2.4.1.12]
* luxS (LF82_1237): S-ribosylhomocysteine lyase [K07173; EC 4.4.1.21]
* wza (LF82_2433): polysaccharide export protein wza [K01991]
* sdiA (LF82_2101): Regulatory protein sdiA [K07782]
* barA (LF82_0205): Signal transduction histidine-protein kinase barA [K07678; EC 2.7.13.3]
* uvrY (LF82_2399): Response regulator uvrY [K07689]
* csrB (LF82_s0379): CsrA-binding sRNA, antagonizing CsrA regulation; blocks the CsrA binding of glgC mRNA [K18515]
* csrC (LF82_s0380): CsrC sRNA sequesters CsrA, a carbon flux regulator; also affects biofilms and motilty [K18516]
* csrA (LF82_0378): Carbon storage regulator [K03563]
* glgC (LF82_0838): glucose-1-phosphate adenylyltransferase [K00975; EC 2.7.7.27]
* glgA (LF82_0836): glycogen synthase [K00703; EC 2.4.1.21]
* malP (LF82_1263): Maltodextrin phosphorylase [K00688; EC 2.4.1.1]
* glgP (LF82_0839): glycogen phosphorylase [K00688; EC 2.4.1.1]
* pgaA (LF82_1625): biofilm PGA synthesis protein pgaA [K11935]
* pgaB (LF82_1626): biofilm PGA synthesis lipoprotein pgaB [K11931; EC 3.5.1.-]
* pgac (LF82_1627): biofilm PGA synthesis N-glycosyltransferase pgac [K11936; EC 2.4.1.-]
* pgad (LF82_1628): biofilm PGA synthesis protein pgad [K11937]
* oxyR (LF82_1584): hydrogen peroxide-inducible genes activator [K04761]
* oxyS (LF82_s1585): OxyS sRNA activates genes that detoxify oxidative damage [K18528]
* arcB (LF82_0115): aerobic respiration control sensor protein arcB [K07648; EC 2.7.13.3]
* arcA (LF82_0114): aerobic respiration control protein arcA [K07773]
* ryhA (LF82_s2075): Novel sRNA, function unknown [K18504]
* dsrA (LF82_s0528): Regulatory sRNA enhances translation of RpoS; component of acid resistance regulatory circuit; also antagonist of H-NS function by decreasing H-NS levels [K18502]
* rcsC (LF82_1825): Sensor kinase protein rcsC [K07677; EC 2.7.13.3]
* rcsD (LF82_1826): Sensor-like histidine kinase yojN [K07676; EC 2.7.13.3]
* rcsB (LF82_1824): Capsular synthesis regulator component B [K07687]
* rcsA (LF82_1823): Colanic acid capsular biosynthesis activation protein [K07781]
* rprA (LF82_s1967): Positive regulatory sRNA for RpoS translation; non-essential gene [K18518]
* gcvA (LF82_0817): glycine cleavage system transcriptional activator [K03566]
* gcvR (LF82_0821): glycine cleavage system transcriptional repressor [K03567]
* gcvB (LF82_s0818): GcvB sRNA gene divergent from gcvA; represses oppA, dppA, gltI and livJ expression; regulated by gcvA and gcvR; this is gcvB-L, terminated at T2, 90% of gcvB RNA is from gcvB-S, encoding a 134 nt RNA terminating at T1 [K18521]
* envZ (LF82_0572): Osmolarity sensor protein envZ [K07638; EC 2.7.13.3]
* ompR (LF82_1564): Transcriptional regulatory protein ompR [K07659]
* omrA (LF82_s1568): sRNA down regulates OM proteins; positively [K18522]
* omrB (LF82_s1569): sRNA down regulates OM proteins; positively [K18523]
* rydC (LF82_s2063): sRNA regulator of yejABEF; over-expression causes a thermosensitive growth phenotype on minimal glycerol, maltose, or ribose media [K18509]
